One subsystem of workspaceWorkingMsiModel25Aug (franciscozorrilla/Chalmers-iGEM2018), a genome-scale metabolic model of an organism or community that the file does not name: 11 reactions.

- m02040c + m02814c → m02751c + m02813c. HMR_4064 (EC 3.1.3.74), no gene assigned.
- m01371c + m02813c → m01285c + m02814c. HMR_4065 (EC 2.7.1.35), no gene assigned.
- m02041c + m02813c ⇌ m02630c + m02817c. HMR_4071 (EC 1.1.3.12, 1.4.3.5), no gene assigned.
- m02630c + m02818c → m02041c + m02814c. HMR_4067 (EC 1.4.3.5), no gene assigned.
- m02040c + m02630c + m02816c → m02041c + m02578c + m02814c. HMR_4069 (EC 1.4.3.5), no gene assigned.
- m02040c + m02630c + m02815c → m02041c + m02578c + m02813c. HMR_4070 (EC 1.4.3.5), no gene assigned.
- m02040c + m02630c + m02813c → m01033c + m02041c. HMR_8102 (EC 1.2.3.1), no gene assigned.
- m01371c + m02817c → m01285c + m02818c. HMR_4066 (EC 2.7.1.35), no gene assigned.
- m02040c + m02818c → m02751c + m02817c. HMR_8725 (EC 3.1.3.74), no gene assigned.
- m01371c + m02815c → m01285c + m02816c. HMR_4068 (EC 2.7.1.35), no gene assigned.
- m02040c + m02816c → m02751c + m02815c. HMR_8724 (EC 3.1.3.74), no gene assigned.

Subsystem: Vitamin B6 metabolism